One Carbon pool by folate in an organism or community that the file does not name
Subsystem of CLasYCPsy_M14 (cristalzucsd/Liberibacter), a genome-scale metabolic model of an organism or community that the file does not name. It holds 6 reactions and 4 genes.

1. Dihydrofolate reductase (DHFR), EC 1.5.1.3
   NADPH + H+ + 7,8-Dihydrofolate ⇌ NADP+ + 5,6,7,8-Tetrahydrofolate  (unknownCompartment1)
   Genes: VBICanLib130745_0896

2. Phosphoribosylglycinamide formyltransferase (GARFT), EC 2.1.2.2
   10-Formyltetrahydrofolate + N1-(5-Phospho-D-ribosyl)glycinamide ⇌ H+ + 5,6,7,8-Tetrahydrofolate + N2-Formyl-N1-(5-phospho-D-ribosyl)glycinamide  (unknownCompartment1)
   Genes: VBICanLib130745_0681

3. Methylenetetrahydrofolate dehydrogenase (NADP) (MTHFD), EC 1.5.1.5
   NADP+ + 5,10-Methylenetetrahydrofolate ⇌ NADPH + 5,10-Methenyltetrahydrofolate  (unknownCompartment1)
   Genes: VBICanLib130745_0745

4. Methenyltetrahydrofolate cyclohydrolase (MTHFC), EC 1.5.1.15, 3.5.4.9
   H2O + 5,10-Methenyltetrahydrofolate ⇌ H+ + 10-Formyltetrahydrofolate  (unknownCompartment1)
   Genes: VBICanLib130745_0745

5. Formyltetrahydrofolate deformylase (FTHFD), EC 3.5.1.10
   H2O + 10-Formyltetrahydrofolate → H+ + 5,6,7,8-Tetrahydrofolate + Formate  (unknownCompartment1)
   Genes: VBICanLib130745_0591

6. 5 10 methylenetetrahydrofolatereductase  NADPH (MTHFR3), EC 1.5.1.20
   NADPH + 2 H+ + 5,10-Methylenetetrahydrofolate → NADP+ + 5-Methyltetrahydrofolate  (unknownCompartment1)